One subsystem of AGORA2 Enterococcus faecium 1231501, a genome-scale metabolic model of Enterococcus faecium 1231501, version 2.01: 10 reactions and 12 genes.

reaction | equation | compartment | EC | gene rule | PMID
Lysine biosynthesis AAA pathway 2/AcetylCoA to Lysine | N2-Acetyl-L-aminoadipyl-delta-phosphate + Nicotinamide adenine dinucleotide phosphate - reduced → N2-Acetyl-L-aminoadipate semialdehyde + Nicotinamide adenine dinucleotide phosphate + hydrogenphosphate | cytosol | - | EFRG_RS06010 or WP_002305980.1 | -
N2-(D-1-carboxylethyl)-L-lysine:NADP+ oxidoreductase (L-lysine-forming) | Water + Lysopine + Nicotinamide adenine dinucleotide phosphate ⇌ proton + L-lysine + Nicotinamide adenine dinucleotide phosphate - reduced + Pyruvate | cytosol | - | WP_002307718.1 or EFRG_RS17380 | -
lysine decarboxylase | proton + L-lysine → 1,5-Diaminopentane + Carbon dioxide | cytosol | 4.1.1.18 | - | -
4-hydroxy-tetrahydrodipicolinate synthase | L-Aspartate 4-semialdehyde + Pyruvate ⇌ 4-hydroxy-tetrahydrodipicolinate + Water + proton | cytosol | - | 565658.4.9.peg | -
4-hydroxy-tetrahydrodipicolinate reductase | 4-hydroxy-tetrahydrodipicolinate + proton + Nicotinamide adenine dinucleotide - reduced ⇌ Water + Nicotinamide adenine dinucleotide + 2,3,4,5-Tetrahydrodipicolinate | cytosol | - | 565658.4.10.peg | -
L,L-diaminopimelate aminotransferase (irreversible) | L-glutamate + Water + proton + 2,3,4,5-Tetrahydrodipicolinate → LL-2,6-Diaminoheptanedioate + 2-Oxoglutarate | cytosol | - | 565658.4.11.peg | -
diaminopimelate epimerase | LL-2,6-Diaminoheptanedioate ⇌ meso-2,6-Diaminoheptanedioate | cytosol | 5.1.1.7 | WP_002305976.1 or EFRG_RS05990 | -
Acetyl-L,L-diaminopimelate aminotransferase | 2-Oxoglutarate + N6-Acetyl-LL-2,6-diaminoheptanedioate ⇌ N Acetyl L 2 amino 6 oxopimelate + L-glutamate | cytosol | 2.6.1.- | 565658.4.14.peg | -
N6-(L-1,3-Dicarboxypropyl)-L-lysine:NAD+ oxidoreductase | Water + Nicotinamide adenine dinucleotide + L-saccharopinate(1-) ⇌ L-allysine + L-glutamate + proton + Nicotinamide adenine dinucleotide - reduced | cytosol | - | WP_002293560.1 | -
N-acetyl-L,L-diaminopimelate deacetylase irreversible | Water + N6-Acetyl-LL-2,6-diaminoheptanedioate → LL-2,6-Diaminoheptanedioate + Acetate | cytosol | - | 565658.4.8_17.peg | -

Genes: 565658.4.11.peg, 565658.4.10.peg, 565658.4.9.peg, EFRG_RS06010, WP_002305980.1, 565658.4.14.peg, WP_002307718.1, EFRG_RS17380, 565658.4.8_17.peg, WP_002305976.1, EFRG_RS05990, WP_002293560.1

Subsystem: Lysine metabolism